# DNA replication - Cronobacter sakazakii Sp291
KEGG pathway csz03030
Organism: Cronobacter sakazakii Sp291 (Prokaryotes > Bacteria > Enterobacteria > Cronobacter)
Derived from the reference map by orthology, which does not show that the pathway is active here.
Class: Genetic Information Processing > Replication and repair

[Genes]
CSSP291_06850: DNA polymerase III subunit theta [K02345; EC 2.7.7.7]
CSSP291_14465: DNA polymerase III subunit epsilon [K02342; EC 2.7.7.7]
dnaE (CSSP291_14605): DNA polymerase III subunit alpha [K02337; EC 2.7.7.7]
CSSP291_13315: DNA polymerase III subunits gamma and tau [K02343; EC 2.7.7.7]
CSSP291_10630: DNA polymerase III subunit delta' [K02341; EC 2.7.7.7]
holA (CSSP291_12675): DNA polymerase III subunit delta [K02340; EC 2.7.7.7]
CSSP291_15645: DNA polymerase III subunit psi [K02344; EC 2.7.7.7]
CSSP291_16090: DNA polymerase III subunit chi [K02339; EC 2.7.7.7]
CSSP291_18380: DNA polymerase III subunit beta [K02338; EC 2.7.7.7]
CSSP291_00445: replicative DNA helicase [K02314; EC 5.6.2.3]
dnaG (CSSP291_01835): DNA primase [K02316; EC 2.7.7.101]
CSSP291_00490: single-strand binding protein [K03111]
CSSP291_14470: ribonuclease H [K03469; EC 3.1.26.4]
rnhB (CSSP291_14610): ribonuclease HII [K03470; EC 3.1.26.4]
CSSP291_18715: DNA polymerase I [K02335; EC 2.7.7.7]
ligA (CSSP291_04080): NAD-dependent DNA ligase LigA [K01972; EC 6.5.1.2]
ligB (CSSP291_18915): NAD-dependent DNA ligase LigB [K01972; EC 6.5.1.2]
